# De Novo Triacylglycerol Biosynthesis TG(14:0/18:1(9Z)/20:5(5Z,8Z,11Z,14Z,17Z)) (SMP0016488, PW017363)

Organism: Homo sapiens
Category: Metabolic

## Description
A triglyceride (TG, triacylglycerol, TAG, or triacylglyceride) is an ester derived from glycerol and three fatty acids. Triglycerides are the main constituents of body fat in humans and other animals, as well as vegetable fat. They are also present in the blood to enable the bidirectional transference of adipose fat and blood glucose from the liver, and are a major component of human skin oils. (Wikipedia) De novo biosynthesis of triglycerides is also known as the phosphatidic acid pathway, and it is mainly associated with the liver and adipose tissue. All membrane-localized enzymes are coloured dark green in the image. First, dihydroxyacetone phosphate (or glycerone phosphate) from glycolysis is used by the cytosolic enzyme glycerol-3-phosphate dehydrogenase [NAD(+)] to synthesize sn-glycerol 3-phosphate. Second, the mitochondrial outer membrane enzyme glycerol-3-phosphate acyltransferase esterifies an acyl-group to the sn-1 position of sn-glycerol 3-phosphate to form 1-acyl-sn-glycerol 3-phosphate (lysophosphatidic acid or LPA). The next three steps are localized to the endoplasmic reticulum membrane. The enzyme 1-acyl-sn-glycerol-3-phosphate acyltransferase converts LPA into phosphatidic acid (1,2-diacyl-sn-glycerol 3-phosphate) by esterifying an acyl-group to the sn-2 position of the glycerol backbone. Next, magnesium-dependent phosphatidate phosphatase catalyzes the conversion of phosphatidic acid into diacylglycerol. Last, the enzyme diacylglycerol O-acyltransferase synthesizes triacylglycerol from diacylglycerol and a fatty acyl-CoA.

## Reactions
1. NADH + Dihydroxyacetone phosphate + Hydrogen Ion => NAD + Glycerol 3-phosphate; catalysed by Glycerol-3-phosphate dehydrogenase [NAD(+)], cytoplasmic (GPD1)
2. Tetradecanoyl-CoA + Glycerol 3-phosphate => Coenzyme A + LPA(14:0/0:0); catalysed by Glycerol-3-phosphate acyltransferase 1, mitochondrial (GPAM)
3. Oleoyl-CoA + LPA(14:0/0:0) => Coenzyme A + PA(14:0/18:1(9Z)); catalysed by 1-acyl-sn-glycerol-3-phosphate acyltransferase alpha (AGPAT1)
4. Water + PA(14:0/18:1(9Z)) => DG(14:0/18:1(9Z)/0:0) + Phosphate; catalysed by Phosphatidate phosphatase LPIN1 (LPIN1)
5. Eicosapentaenoyl-CoA + DG(14:0/18:1(9Z)/0:0) => Coenzyme A + TG(14:0/18:1(9Z)/20:5(5Z,8Z,11Z,14Z,17Z)); catalysed by Diacylglycerol O-acyltransferase 1 (DGAT1)

## Linked pathways
Glycolysis via Dihydroxyacetone phosphate

## Proteins
Glycerol-3-phosphate acyltransferase 1, mitochondrial (GPAM, Q9HCL2); Glycerol-3-phosphate dehydrogenase [NAD(+)], cytoplasmic (GPD1, P21695); 1-acyl-sn-glycerol-3-phosphate acyltransferase alpha (AGPAT1, Q99943); Diacylglycerol O-acyltransferase 1 (DGAT1, O75907); Phosphatidate phosphatase LPIN1 (LPIN1, Q14693)

## Metabolites
Coenzyme A; DG(14:0/18:1(9Z)/0:0); Dihydroxyacetone phosphate; Eicosapentaenoyl-CoA; Glycerol 3-phosphate; Hydrogen Ion; LPA(14:0/0:0); NAD; NADH; Oleoyl-CoA; PA(14:0/18:1(9Z)); Phosphate; TG(14:0/18:1(9Z)/20:5(5Z,8Z,11Z,14Z,17Z)); Tetradecanoyl-CoA; Water

## References
PMID 18238778, PMID 21873652, PMID 16214399, PMID 8944226, PMID 24549054, PMID 7772607, PMID 14702039, PMID 17974005